Cardiolipin Biosynthesis CL(10:0/11:0/i-17:0/a-25:0) (SMP0176366, PW178058)

Organism: Homo sapiens
Category: Metabolic

Description:
Cardiolipin (CL) is an important component of the inner mitochondrial membrane where it constitutes about 20% of the total lipid composition. It is essential for the optimal function of numerous enzymes that are involved in mitochondrial energy metabolism (Wikipedia). Cardiolipin biosynthesis occurs mainly in the mitochondria, but there also exists an alternative synthesis route for CDP-diacylglycerol that takes place in the endoplasmic reticulum. This second route may supplement this pathway. All membrane-localized enzymes are coloured dark green in the image. First, dihydroxyacetone phosphate (or glycerone phosphate) from glycolysis is used by the cytosolic enzyme glycerol-3-phosphate dehydrogenase [NAD(+)] to synthesize sn-glycerol 3-phosphate. Second, the mitochondrial outer membrane enzyme glycerol-3-phosphate acyltransferase esterifies an acyl-group to the sn-1 position of sn-glycerol 3-phosphate to form 1-acyl-sn-glycerol 3-phosphate (lysophosphatidic acid or LPA). Third, the enzyme 1-acyl-sn-glycerol-3-phosphate acyltransferase converts LPA into phosphatidic acid (PA or 1,2-diacyl-sn-glycerol 3-phosphate) by esterifying an acyl-group to the sn-2 position of the glycerol backbone. PA is then transferred to the inner mitochondrial membrane to continue cardiolipin synthesis. Fourth, magnesium-dependent phosphatidate cytidylyltransferase catalyzes the conversion of PA into CDP-diacylglycerol. Fifth, CDP-diacylglycerol--glycerol-3-phosphate 3-phosphatidyltransferase synthesizes phosphatidylglycerophosphate (PGP). Sixth, phosphatidylglycerophosphatase and protein-tyrosine phosphatase dephosphorylates PGP to form phosphatidylglycerol (PG). Last, cardiolipin synthase catalyzes the synthesis of cardiolipin by transferring a phosphatidyl group from a second CDP-diacylglycerol to PG. It requires a divalent metal cation cofactor.

Reactions among these elements:
1. Dihydroxyacetone phosphate + NADH => Glycerol 3-phosphate + NAD; catalyst: Glycerol-3-phosphate dehydrogenase [NAD(+)], cytoplasmic (GPD1)
2. Decanoyl-CoA + Glycerol 3-phosphate => Coenzyme A + LysoPA(10:0/0:0); catalyst: Glycerol-3-phosphate acyltransferase (GPAM), glycerol-3-phosphate acyltransferase

Proteins:
Glycerol-3-phosphate dehydrogenase [NAD(+)], cytoplasmic (GPD1, P21695); 1-Acyl-sn-glycerol-3-phosphate acyltransferase epsilon (AGPAT5, Q9NUQ2); Phosphatidate cytidylyltransferase 2 (CDS2, O95674); CDP-diacylglycerol--glycerol-3-phosphate 3-phosphatidyltransferase, mitochondrial (PGS1, Q32NB8); Phosphatidylglycerophosphatase and protein-tyrosine phosphatase 1 (PTPMT1, Q8WUK0); Cardiolipin synthase (CRLS1, Q9UJA2); Glycerol-3-phosphate acyltransferase

Genes in the diagram:
GPAM

Metabolites:
CDP-DG(i-17:0/a-25:0); Coenzyme A; Cytidine monophosphate; Cytidine triphosphate; Decanoyl-CoA; Dihydroxyacetone phosphate; Glycerol 3-phosphate; Hydrogen Ion; LysoPA(10:0/0:0); NAD; NADH; PG(16:0/16:0); Phosphate; Pyrophosphate; Undecanoyl-CoA; Water

References:
PMID 16678169, PMID 21173190, PMID 22409430, PMID 16460752, PMID 24549054, PMID 7772607, PMID 14702039, PMID 17974005